Oscillatoria-nigro-viridis (paromita98/RECONSTRUCTION-OF-GENOME-SCALE-METABOLIC-MODEL): mycobacterial sulfolipid biosynthesis
Organism: an organism or community that the file does not name
6 reactions and 3 genes.

1. Dodecanoyl-[acyl-carrier-protein] hydrolase, EC 3.1.2.21
   H2O + Dodecanoyl-ACP -> H+ + ACP + ddca  (cytosol)
   Genes: NC_019729_1_3265960_3268197 or NC_019729_1_4676274_4674046 or NC_019763_1_259536_257080

2. fatty-acyl-ACP hydrolase, EC 3.1.2.14
   H2O + Decanoyl-ACP -> H+ + ACP + Decanoate  (cytosol)

3. fatty-acyl-ACP hydrolase, EC 3.1.2.14
   H2O + Myristoyl-ACP -> H+ + ACP + Myristic acid  (cytosol)

4. fatty-acyl-ACP hydrolase, EC 3.1.2.14
   H2O + Octanoyl-ACP -> H+ + ACP + octanoate  (cytosol)

5. fatty-acyl-ACP hydrolase, EC 3.1.2.14
   H2O + Octadecanoyl-ACP -> H+ + ACP + ocdca  (cytosol)

6. RXN-9548, EC 3.1.2.14
   H2O + Stearoyl-[acyl-carrier protein] -> H+ + ACP + ocdca  (cytosol)

Genes: NC_019729_1_3265960_3268197, NC_019729_1_4676274_4674046, NC_019763_1_259536_257080